One subsystem of 3D05 (sirno/niche_expansion_data), a genome-scale metabolic model of an organism or community that the file does not name: 20 reactions and 20 genes.
The model file names no subsystems; reactions are grouped by the subsystem or pathway that their identifiers have in BiGG, VMH, KEGG or MetaCyc, so a group may be only a fragment of its pathway.

1. Adenylosuccinate synthase, EC 6.3.4.4
   L-Aspartate + GTP + IMP → N6-(1,2-Dicarboxyethyl)-AMP + GDP + 2 H+ + Phosphate  (cytosol)
   Genes: SEED_fig_53246_47_peg_168

2. Adenylsuccinate lyase, EC 4.3.2.2
   N6-(1,2-Dicarboxyethyl)-AMP ⇌ AMP + Fumarate  (cytosol)
   Genes: SEED_fig_53246_47_peg_768

3. Adenylosuccinate lyase, EC 4.3.2.2
   (S)-2-[5-Amino-1-(5-phospho-D-ribosyl)imidazole-4-carboxamido]succinate ⇌ 5-Amino-1-(5-Phospho-D-ribosyl)imidazole-4-carboxamide + Fumarate  (cytosol)
   Genes: SEED_fig_53246_47_peg_768

4. Phosphoribosylaminoimidazolecarboxamide formyltransferase, EC 2.1.2.3
   10-Formyltetrahydrofolate + 5-Amino-1-(5-Phospho-D-ribosyl)imidazole-4-carboxamide ⇌ 5-Formamido-1-(5-phospho-D-ribosyl)imidazole-4-carboxamide + 5,6,7,8-Tetrahydrofolate  (cytosol)
   Genes: SEED_fig_53246_47_peg_3578

5. IMP cyclohydrolase, EC 3.5.4.10
   H2O + IMP ⇌ 5-Formamido-1-(5-phospho-D-ribosyl)imidazole-4-carboxamide  (cytosol)
   Genes: SEED_fig_53246_47_peg_3578

6. Phosphoribosylglycinamide formyltransferase, EC 2.1.2.2
   10-Formyltetrahydrofolate + N1-(5-Phospho-D-ribosyl)glycinamide ⇌ N2-Formyl-N1-(5-phospho-D-ribosyl)glycinamide + H+ + 5,6,7,8-Tetrahydrofolate  (cytosol)
   Genes: SEED_fig_53246_47_peg_2182

7. Phosphoribosylformylglycinamidine synthase, EC 6.3.5.3
   ATP + N2-Formyl-N1-(5-phospho-D-ribosyl)glycinamide + L-Glutamine + H2O → ADP + 2-(Formamido)-N1-(5-phospho-D-ribosyl)acetamidine + L-Glutamate + H+ + Phosphate  (cytosol)
   Genes: SEED_fig_53246_47_peg_2437 or SEED_fig_53246_47_peg_2992

8. Phosphoribosylaminoimidazole synthase, EC 6.3.3.1
   ATP + 2-(Formamido)-N1-(5-phospho-D-ribosyl)acetamidine → ADP + 5-amino-1-(5-phospho-D-ribosyl)imidazole + 2 H+ + Phosphate  (cytosol)
   Genes: SEED_fig_53246_47_peg_2183

9. Aspartate carbamoyltransferase, EC 2.1.3.2
   L-Aspartate + Carbamoyl phosphate → N-Carbamoyl-L-aspartate + H+ + Phosphate  (cytosol)
   Genes: SEED_fig_53246_47_peg_1710

10. Dihydroorotase, EC 3.5.2.3
   (S)-Dihydroorotate + H2O ⇌ N-Carbamoyl-L-aspartate + H+  (cytosol)
   Genes: SEED_fig_53246_47_peg_1710 or SEED_fig_53246_47_peg_2192 or SEED_fig_53246_47_peg_3279

11. CTP synthase (glutamine), EC 6.3.4.2
   ATP + L-Glutamine + H2O + UTP → ADP + CTP + L-Glutamate + 2 H+ + Phosphate  (cytosol)
   Genes: SEED_fig_53246_47_peg_2470

12. Dihydoorotic acid dehydrogenase (quinone8)
   (S)-Dihydroorotate + Ubiquinone-8 → Orotate + Ubiquinol-8  (cytosol)
   Genes: SEED_fig_53246_47_peg_748

13. Orotate phosphoribosyltransferase, EC 2.4.2.10
   Orotidine 5'-phosphate + Diphosphate ⇌ Orotate + 5-Phospho-alpha-D-ribose 1-diphosphate  (cytosol)
   Genes: SEED_fig_53246_47_peg_2068

14. Glutamine phosphoribosyldiphosphate amidotransferase, EC 2.4.2.14
   L-Glutamine + H2O + 5-Phospho-alpha-D-ribose 1-diphosphate → L-Glutamate + Diphosphate + 5-Phospho-beta-D-ribosylamine  (cytosol)
   Genes: SEED_fig_53246_47_peg_522

15. Phosphoribosylglycinamide synthase, EC 6.3.4.13
   ATP + Glycine + 5-Phospho-beta-D-ribosylamine ⇌ ADP + N1-(5-Phospho-D-ribosyl)glycinamide + H+ + Phosphate  (cytosol)
   Genes: SEED_fig_53246_47_peg_3580

16. Dihydroorotic acid (menaquinone-8)
   (S)-Dihydroorotate + Menaquinone 8 → Menaquinol 8 + Orotate  (cytosol)
   Genes: SEED_fig_53246_47_peg_748

17. IMP dehydrogenase, EC 1.1.1.205
   H2O + IMP + NAD+ → H+ + NADH + Xanthosine 5'-phosphate  (cytosol)
   Genes: SEED_fig_53246_47_peg_1740 or SEED_fig_53246_47_peg_1803

18. GMP synthase, EC 6.3.5.2
   ATP + L-Glutamine + H2O + Xanthosine 5'-phosphate → AMP + L-Glutamate + GMP + 2 H+ + Diphosphate  (cytosol)
   Genes: SEED_fig_53246_47_peg_1739

19. Orotidine-5'-phosphate decarboxylase, EC 4.1.1.23
   H+ + Orotidine 5'-phosphate → CO2 + UMP  (cytosol)
   Genes: SEED_fig_53246_47_peg_3658

20. Phosphoribosylaminoimidazolesuccinocarboxamide synthase, EC 6.3.2.6
   5-amino-1-(5-phospho-D-ribosyl)imidazole-4-carboxylate + L-Aspartate + ATP → (S)-2-[5-Amino-1-(5-phospho-D-ribosyl)imidazole-4-carboxamido]succinate + ADP + H+ + Phosphate  (cytosol)
   Genes: SEED_fig_53246_47_peg_3612

Genes: SEED_fig_53246_47_peg_768, SEED_fig_53246_47_peg_168, SEED_fig_53246_47_peg_3578, SEED_fig_53246_47_peg_1710, SEED_fig_53246_47_peg_2470, SEED_fig_53246_47_peg_748, SEED_fig_53246_47_peg_2192, SEED_fig_53246_47_peg_3279, SEED_fig_53246_47_peg_2182, SEED_fig_53246_47_peg_522, SEED_fig_53246_47_peg_1739, SEED_fig_53246_47_peg_1740, SEED_fig_53246_47_peg_1803, SEED_fig_53246_47_peg_3658, SEED_fig_53246_47_peg_2068, SEED_fig_53246_47_peg_3580, SEED_fig_53246_47_peg_2183, SEED_fig_53246_47_peg_3612, SEED_fig_53246_47_peg_2437, SEED_fig_53246_47_peg_2992

Subsystem: Purine and Pyrimidine Biosynthesis